Cardiolipin Biosynthesis CL(a-15:0/18:0/i-19:0/a-21:0) (SMP0320198)

Organism: Mus musculus
Category: Metabolite Pathway / Metabolic

Description
Cardiolipin (CL) is an important component of the inner mitochondrial membrane where it constitutes about 20% of the total lipid composition. It is essential for the optimal function of numerous enzymes that are involved in mitochondrial energy metabolism (Wikipedia). Cardiolipin biosynthesis occurs mainly in the mitochondria, but there also exists an alternative synthesis route for CDP-diacylglycerol that takes place in the endoplasmic reticulum. This second route may supplement this pathway. All membrane-localized enzymes are coloured dark green in the image. First, dihydroxyacetone phosphate (or glycerone phosphate) from glycolysis is used by the cytosolic enzyme glycerol-3-phosphate dehydrogenase [NAD(+)] to synthesize sn-glycerol 3-phosphate. Second, the mitochondrial outer membrane enzyme glycerol-3-phosphate acyltransferase esterifies an acyl-group to the sn-1 position of sn-glycerol 3-phosphate to form 1-acyl-sn-glycerol 3-phosphate (lysophosphatidic acid or LPA). Third, the enzyme 1-acyl-sn-glycerol-3-phosphate acyltransferase converts LPA into phosphatidic acid (PA or 1,2-diacyl-sn-glycerol 3-phosphate) by esterifying an acyl-group to the sn-2 position of the glycerol backbone. PA is then transferred to the inner mitochondrial membrane to continue cardiolipin synthesis. Fourth, magnesium-dependent phosphatidate cytidylyltransferase catalyzes the conversion of PA into CDP-diacylglycerol. Fifth, CDP-diacylglycerol--glycerol-3-phosphate 3-phosphatidyltransferase synthesizes phosphatidylglycerophosphate (PGP). Sixth, phosphatidylglycerophosphatase and protein-tyrosine phosphatase dephosphorylates PGP to form phosphatidylglycerol (PG). Last, cardiolipin synthase catalyzes the synthesis of cardiolipin by transferring a phosphatidyl group from a second CDP-diacylglycerol to PG. It requires a divalent metal cation cofactor.

Reactions among these elements
1. Dihydroxyacetone phosphate + NADH => Glycerol 3-phosphate + NAD; catalyst: Glycerol-3-phosphate dehydrogenase [NAD(+)], cytoplasmic (Gpd1)

Proteins
Glycerol-3-phosphate dehydrogenase [NAD(+)], cytoplasmic (Gpd1, P13707); Glycerol-3-phosphate dehydrogenase [NAD(+)], cytoplasmic (Gpd1, Q5DTS5); 1-Acyl-sn-glycerol-3-phosphate acyltransferase epsilon (Agpat5, Q9D1E8); 1-acyl-sn-glycerol-3-phosphate acyltransferase epsilon (Agpat5, Q8CGN6); Phosphatidate cytidylyltransferase 2 (Cds2, Q99L43); Phosphatidate cytidylyltransferase 2 (Cds2, Q6NSU1); CDP-diacylglycerol--glycerol-3-phosphate 3-phosphatidyltransferase, mitochondrial (Pgs1, Q8BHF7); CDP-diacylglycerol--glycerol-3-phosphate 3-phosphatidyltransferase, mitochondrial (Pgs1, Q8R4R7); Phosphatidylglycerophosphatase and protein-tyrosine phosphatase 1 (Ptpmt1, Q66GT5); Phosphatidylglycerophosphatase and protein-tyrosine phosphatase 1 (Ptpmt1, Q9D622); Glycerol-3-phosphate acyltransferase; Cardiolipin synthase

Genes in the diagram
Gpam, Crls1

Metabolites
Anteisopentadecanoyl-CoA; CDP-DG(i-19:0/a-21:0); Coenzyme A; Cytidine monophosphate; Cytidine triphosphate; Dihydroxyacetone phosphate; Glycerol 3-phosphate; Hydrogen Ion; NAD; NADH; PG(16:0/16:0); Phosphate; Pyrophosphate; Stearoyl-CoA; Water

References
PMID 3027100, PMID 3755721, PMID 3015943, PMID 1721057, PMID 16682971, PMID 16141072